blankName (bsc-life/mteapy): Galactose metabolism
Organism: Homo sapiens
23 reactions and 29 genes.

- ATP + galactose → ADP + alpha-D-galactose-1-phosphate + H+ in the cytosol. MAR04130 (EC 2.7.1.6), encoded by GALK1 or GALK2.
- glucose-1-phosphate + UDP-galactose ⇌ alpha-D-galactose-1-phosphate + UDP-glucose in the cytosol. UDP-glucose:alpha-D-galactose-1-phosphate uridylyltransferase (EC 2.7.7.12), encoded by GALT.
- alpha-D-galactose-1-phosphate + H+ + UTP → PPi + UDP-galactose in the cytosol. UTP:alpha-D-galactose-1-phosphate uridylyltransferase (EC 2.7.7.12), encoded by GALT.
- UDP-galactose ⇌ UDP-glucose in the cytosol. UDP-glucose 4-epimerase (EC 5.1.3.2), encoded by GALE. PMID 191453, 845161.
- galactose-1-phosphate + UDP-glucose → glucose-1-phosphate + UDP-galactose in the cytosol. UDP-glucose:alpha-D-galactose-1-phosphate uridylyltransferase (EC 2.7.7.12), encoded by GALT. PMID 10993714.
- glucose-1-phosphate + H+ + UTP → PPi + UDP-glucose in the cytosol. UTP:alpha-D-glucose-1-phosphate uridylyltransferase (EC 2.7.7.9), encoded by UGP2. PMID 223665, 4433565, 4436332, 6318818, 6320876, 8612650.
- H2O + sucrose → fructose + glucose in the extracellular. sucrose glucohydrolase (EC 3.2.1.10, 3.2.1.20, 3.2.1.48), encoded by SI or GAA or GANC or MGAM. PMID 12055199.
- 3-keto-beta-D-galactose + glucose ⇌ 3-ketolactose + H2O in the extracellular. 3-Ketolactose galactohydrolase (EC 3.2.1.23), encoded by LCT and GLB1L and GLB1 and TMPPE. PMID 3109378.
- lactose + NAD+ ⇌ 3-ketolactose + H+ + NADH in the extracellular. Lactose:(acceptor) 3-oxidoreductase (EC 1.1.99.13), no gene assigned.
- ATP + galactose → ADP + galactose-1-phosphate + H+ in the cytosol. ATP:alpha-D-galactose 1-phosphotransferase (EC 2.7.1.6), encoded by GALK1 or GALK2 or FAM227B. PMID 8908517.
- H2O + lactose → galactose + glucose in the extracellular. Lactose galactohydrolase (EC 3.2.1.23, 3.2.1.108), encoded by LCT and GLB1L and GLB1 and TMPPE. PMID 6786877.
- galactosylglycerol + H2O → galactose + glycerol in the extracellular. Galactosylglycerol galactohydrolase (EC 3.2.1.22, 3.2.1.23), encoded by GLA or GLB1 or RPL36A. PMID 3569296.
- glucose + UDP-galactose → H+ + lactose + UDP in the Golgi apparatus. UDP-alpha-D-galactose:D-glucose 4-beta-D-galactosyltransferase (EC 2.4.1.22), encoded by B4GALT1 or B4GALT2 or LALBA.
- ATP + D-tagatose → ADP + D-tagatose-6-phosphate + H+ in the cytosol. ATP:D-tagatose 6-phosphotransferase (EC 2.7.1.3), encoded by KHK.
- CDP + H+ + tagatose-1,6-bisphosphate ⇌ CTP + D-tagatose-6-phosphate in the cytosol. CTP:D-tagatose 6-phosphate 1-phosphotransferase (EC 2.7.1.11), encoded by PFKP or PFKL or PFKM. PMID 131802, 1810251, 193556, 2987258, 6091737.
- D-tagatose-6-phosphate + ITP ⇌ H+ + IDP + tagatose-1,6-bisphosphate in the cytosol. ITP:D-tagatose 6-phosphate 1-phosphotransferase (EC 2.7.1.11), encoded by PFKP or PFKL or PFKM. PMID 131802, 1810251.
- D-tagatose-6-phosphate ⇌ DHAP + glyceraldehyde in the cytosol. MAR08762 (EC 4.1.2.13), encoded by ALDOC or ALDOB or ALDOA.
- D-Tagatose 1-Phosphate ⇌ DHAP + glyceraldehyde in the cytosol. D-Tagatose 1-Phosphate D-Glyceraldehyde-3-Phosphate-Lyase (EC 4.1.2.13), encoded by ALDOB. PMID 2996495, 6284103, 6298387.
- H2O + lactose → galactose + glucose in the lysosome. MAR08764 (EC 3.2.1.108), encoded by LCT.
- galactose + H+ + NADPH ⇌ galactitol + NADP+ in the cytosol. galactitol:NADP+ 1-oxidoreductase (EC 1.1.1.21), encoded by AKR1B1 or AKR1B10.
- ATP + D-tagatose → ADP + H+ + D-Tagatose 1-Phosphate in the cytosol. Ketohexokinase (D-Tagatose) (EC 2.7.1.3), encoded by KHK. PMID 2996495, 6284103, 6298387.
- galactose → beta-D-galactose in the nucleus. MAR20033 (EC 5.1.3.3), encoded by GALM.
- galactose → beta-D-galactose in the cytosol. MAR20034 (EC 5.1.3.3), encoded by GALM.